Diaphorobacter-nitroreducens (paromita98/RECONSTRUCTION-OF-GENOME-SCALE-METABOLIC-MODEL): 2-oxoglutarate decarboxylation to succinyl-CoA
Organism: Diaphorobacter nitroreducens
13 reactions and 8 genes.

- Pyruvate + NAD + CoA → CO2 + NADH + Acetyl-CoA in the cytosol. pyruvate:NAD+ 2-oxidoreductase (CoA-acetylating) (EC 1.2.4.1), encoded by NZ_CP016278_1_1287233_1285767 or NZ_CP016278_1_1292000_1289346 or NZ_CP016278_1_591230_593797 or NZ_CP016278_1_881072_882325 or NZ_CP016278_1_882418_883842.
- NAD + Glycine + Tetrahydrofolate → CO2 + NH3 + NADH + 5-10-Methylenetetrahydrofolate in the cytosol. glycine synthase (EC 1.4.4.2), encoded by NZ_CP016278_1_1192487_1195360 or NZ_CP016278_1_1190816_1191901 or NZ_CP016278_1_1287233_1285767 or NZ_CP016278_1_882418_883842.
- NAD + Dihydrolipoamide ⇌ H+ + NADH + Lipoamide in the cytosol. Dihydrolipoamide:NAD+ oxidoreductase (EC 1.8.1.4, 1.6.4.3), encoded by NZ_CP016278_1_1287233_1285767 or NZ_CP016278_1_882418_883842.
- H+ + 2-Oxoglutarate + Lipoamide → CO2 + S-Succinyldihydrolipoamide in the cytosol. 2-oxoglutarate:[dihydrolipoyllysine-residue succinyltransferase]-lipoyllysine 2-oxidoreductase (decarboxylating, acceptor-succinylating) (EC 1.2.4.2), encoded by NZ_CP016278_1_878150_880981.
- Succinyl-CoA + Dihydrolipoamide ⇌ CoA + S-Succinyldihydrolipoamide in the cytosol. succinyl-CoA:enzyme N6-(dihydrolipoyl)lysine S-succinyltransferase (EC 2.3.1.61), encoded by NZ_CP016278_1_881072_882325.
- 3-Carboxy-1-hydroxypropyl-ThPP + Lipoamide ⇌ TPP + S-Succinyldihydrolipoamide in the cytosol. 3-Carboxy-1-hydroxypropyl-ThPP:lipoamde (EC 1.2.4.2), encoded by NZ_CP016278_1_878150_880981.
- H+ + TPP + 2-Oxoglutarate → CO2 + 3-Carboxy-1-hydroxypropyl-ThPP in the cytosol. 2-Oxoglutarate:Thiamin diphosphate 2-oxidoreductase(decarboxylating (EC 1.2.4.2), encoded by NZ_CP016278_1_878150_880981.
- H+ + Lipoamide + 2-Oxoadipate → CO2 + S-Glutaryldihydrolipoamide in the cytosol. 2-Oxoadipate:lipoamde 2-oxidoreductase(decarboxylating and (EC 1.2.4.2), encoded by NZ_CP016278_1_878150_880981.
- Dihydrolipoamide + Glutaryl-CoA ⇌ H+ + CoA + S-Glutaryldihydrolipoamide in the cytosol. Glutaryl-CoA:dihydrolipoamide S-succinyltransferase (EC 2.3.1.61), encoded by NZ_CP016278_1_881072_882325.
- H+ + NAD + CoA + 2-Oxoadipate → CO2 + NADH + Glutaryl-CoA in the cytosol. 2-oxoadipate dehydrogenase complex (EC 1.2.4.2), encoded by NZ_CP016278_1_878150_880981 or NZ_CP016278_1_1287233_1285767 or NZ_CP016278_1_881072_882325 or NZ_CP016278_1_882418_883842.
- NAD + Dihydrolipolprotein ⇌ H+ + NADH + Lipoylprotein in the cytosol. dihydrolipoylprotein:NAD+ oxidoreductase (EC 1.8.1.4, 1.6.4.3), encoded by NZ_CP016278_1_1287233_1285767 or NZ_CP016278_1_882418_883842.
- NAD + 2-Oxoglutarate + CoA → CO2 + NADH + Succinyl-CoA in the cytosol. 2-Oxoglutarate dehydrogenase complex (EC 1.2.4.2), encoded by NZ_CP016278_1_878150_880981 or NZ_CP016278_1_1287233_1285767 or NZ_CP016278_1_881072_882325 or NZ_CP016278_1_882418_883842.
- NAD + Dihydrolipoamide-E ⇌ H+ + NADH + Enzyme N6-(lipoyl)lysine in the cytosol. enzyme N6-(dihydrolipoyl)lysine:NAD+ oxidoreductase (EC 1.8.1.4, 1.6.4.3), encoded by NZ_CP016278_1_1287233_1285767 or NZ_CP016278_1_882418_883842.